Pseudomonas_SEED_model (YongNie-PKU/GSMM-models): Fructose and mannose metabolism
Organism: an organism or community that the file does not name
11 reactions and 12 genes.
The model file names no subsystems; reactions are grouped by the subsystem or pathway that their identifiers have in BiGG, VMH, KEGG or MetaCyc, so a group may be only a fragment of its pathway.

1. ATP:D-fructose-1-phosphate 6-phosphotransferase (rxn01492_c0), EC 2.7.1.56
   ATP + D-fructose-1-phosphate <-> ADP + H+ + D-fructose-1,6-bisphosphate  (cytosol_0)
   Genes: unknown gene and QKJ34284.1

2. D allulose 6 phosphate 3 epimerase (rxn08118_c0), EC 5.1.3.-
   Allulose 6-phosphate <-> H+ + D-fructose-6-phosphate  (cytosol_0)
   Genes: QKJ36938.1

3. ATP:6-deoxy-L-galactose 1-phosphotransferase (rxn02262_c0), EC 2.7.1.52
   ATP + L-Fucose <-> ADP + H+ + L-Fucose 1-phosphate  (cytosol_0)
   Genes: QKJ34284.1

4. D-Fructose 1-phosphate D-glyceraldehyde-3-phosphate-lyase (rxn01870_c0), EC 4.1.2.13
   D-fructose-1-phosphate <-> Glycerone-phosphate + D-Glyceraldehyde  (cytosol_0)
   Genes: QKJ33905.1

5. L-Rhamnulose-1-phosphate lactaldehyde-lyase (rxn01621_c0), EC 4.1.2.19
   L-Rhamnulose 1-phosphate <-> Glycerone-phosphate + L-Lactaldehyde  (cytosol_0)
   Genes: QKJ35728.1

6. ATP:D-glyceraldehyde 3-phosphotransferase (rxn00780_c0), EC 2.7.1.28
   ATP + D-Glyceraldehyde <-> ADP + H+ + Glyceraldehyde3-phosphate  (cytosol_0)
   Genes: QKJ36478.1

7. D-Mannitol:NAD+ 2-oxidoreductase (rxn00629_c0), EC 1.1.1.11, 1.1.1.124, 1.1.1.138
   NAD + D-Mannitol <-> NADH + H+ + D-Fructose  (cytosol_0)
   Genes: QKJ35973.1

8. D-Mannose 6-phosphate 1,6-phosphomutase (rxn01329_c0), EC 5.4.2.8
   D-mannose-6-phosphate <-> D-Mannose1-phosphate  (cytosol_0)
   Genes: QKJ33315.1

9. GTP:alpha-D-mannose-1-phosphate guanylyltransferase (rxn00641_c0), EC 2.7.7.13
   GTP + D-Mannose1-phosphate <-> PPi + GDP-mannose  (cytosol_0)
   Genes: (QKJ33585.1 or QKJ34472.1) or (QKJ34472.1 or QKJ33585.1)

10. GDP mannose 4 6 hydro lyase GDP 4 dehydro 6 deoxy D mannose forming (rxn00642_c0), EC 4.2.1.47
   GDP-mannose -> H2O + GDP-4-dehydro-D-rhamnose  (cytosol_0)
   Genes: QKJ33587.1 or QKJ33586.1

11. GDP-D-mannose:NAD+ 6-oxidoreductase (rxn00638_c0), EC 1.1.1.132
   H2O + 2 NAD + GDP-mannose <-> 2 NADH + 3 H+ + GDP-D-mannuronate  (cytosol_0)
   Genes: QKJ34480.1 or QKJ34480.1

Genes: QKJ33587.1, QKJ33586.1, QKJ33585.1, QKJ34472.1, QKJ36478.1, QKJ34284.1, QKJ36938.1, QKJ34480.1, QKJ33905.1, QKJ35973.1, QKJ35728.1, QKJ33315.1